# Nitrogen cycle - Beijerinckiaceae bacterium MG08
KEGG pathway bbai01310
Organism: Beijerinckiaceae bacterium MG08 (Prokaryotes > Bacteria > Alphaproteobacteria > unclassified Beijerinckiaceae)
Projected from a reference pathway through KEGG orthologs, so not all of it need apply to this organism.
Only part of this genome's gene assignments is listed here.
Class: Pathway map

Assimilatory nitrate reduction, nitrate => ammonia (module M00531, complete in this genome)
1) Nitrate => Nitrite. Nitrite + Acceptor + H2O <=> Nitrate + Reduced acceptor (R00798, EC 1.7.99.-). Catalysed by assimilatory nitrate reductase catalytic subunit: CU048_10890.
2) Nitrite => Ammonia. Ammonia + 2 H2O + 6 Oxidized ferredoxin <=> Nitrite + 6 Reduced ferredoxin + 6 H+ (R00790, EC 1.7.7.1). Catalysed by ferredoxin-nitrite reductase: nirA (CU048_10900). Alternatively: Ammonia + 3 NAD+ + 2 H2O <=> Nitrite + 3 NADH + 3 H+ (R00787, EC 1.7.1.4). Catalysed by nitrite reductase [NAD(P)H] large subunit: CU048_10905. Alternatively: Ammonia + 3 NADP+ + 2 H2O <=> Nitrite + 3 NADPH + 3 H+ (R00789, EC 1.7.1.4). Catalysed by nitrite reductase [NAD(P)H] large subunit: CU048_10905.

Further reactions
Nitrogen => Ammonia. 16 ATP + Nitrogen + 8 Reduced ferredoxin + 8 H+ + 16 H2O <=> 16 Orthophosphate + 16 ADP + 8 Oxidized ferredoxin + 2 Ammonia + Hydrogen (R05185, EC 1.18.6.1). Catalysed by nitrogenase molybdenum-iron protein alpha chain: nifD (CU048_12490); nitrogenase iron protein NifH: nifH (CU048_12485); nitrogenase molybdenum-iron protein beta chain: nifK (CU048_12495).
Ammonia => Hydroxylamine. Ammonia + Oxygen + Ubiquinol <=> Hydroxylamine + H2O + Ubiquinone (R00148, EC 1.14.99.39). Catalysed by methane/ammonia monooxygenase subunit B: CU048_09970; methane/ammonia monooxygenase subunit C: CU048_09960, CU048_11755.

Modules complete in this genome
Assimilatory nitrate reduction, nitrate => ammonia (M00531)
Nitrogen fixation, nitrogen => ammonia (M00175)
